# Ribosome biogenesis in eukaryotes - Providencia stuartii ATCC 33672
KEGG pathway psx03008
Organism: Providencia stuartii ATCC 33672 (Prokaryotes > Bacteria > Enterobacteria > Providencia)
Projected from a reference pathway through KEGG orthologs, so not all of it need apply to this organism.
Class: Genetic Information Processing > Translation

Ribosomes are the cellular factories responsible for making proteins. In eukaryotes, ribosome biogenesis involves the production and correct assembly of four rRNAs and about 80 ribosomal proteins. It requires hundreds of factors not present in the mature particle. In the absence of these proteins, ribosome biogenesis is stalled and cell growth is terminated even under optimal growth conditions. The primary pre-rRNA transcript is assembled into the 90S pre-ribosome, which contains both 40S and 60S assembly factors. Within this complex, the pre-rRNA is cleaved. pre-60S ribosomes are subjected to several sequential processing steps in the nucleoplasm involving numerous assembly intermediates before it is exported to the cytoplasm and matured into the 60S ribosomal subunit. The pre-40S ribosome is matured to the small ribosomal subunit in the cytoplasm by cleavage.

Genes
* rnc (DR96_3799): ribonuclease III [K03685; EC 3.1.26.3]
* orn (DR96_803): oligoribonuclease [K13288; EC 3.1.-.-]
